One subsystem of AGORA2 Escherichia coli B354, a genome-scale metabolic model of Escherichia coli B354, version 2.01: 18 reactions and 11 genes.

- L-alanyl-L-aspartate + H2O <-> L-alanine + L-aspartate in the cytosol. Hydrolysis of L-alanyl-L-aspartate (EC 3.4.11.23), encoded by (WP_071985274.1 or ECEG_RS19330 or WP_001018193.1) or ECEG_RS20685 or ECEG_RS08510 or ECEG_RS15530 or ECEG_RS18695 or ECEG_RS0122375 or (ECEG_RS07775 or WP_000133561.1) or (ECEG_RS20520 or ECEG_RS0122375).
- L-alanyl-L-glutamine + H2O <-> L-alanine + L-glutamine in the cytosol. Hydrolysis of L-alanyl-L-glutamine (EC 3.4.11.23), encoded by (WP_001018193.1 or ECEG_RS19330 or WP_071985274.1) or ECEG_RS20685 or ECEG_RS08510 or ECEG_RS15530 or ECEG_RS18695 or ECEG_RS0122375 or (WP_000133561.1 or ECEG_RS07775) or (ECEG_RS0122375 or ECEG_RS20520).
- L-alanyl-L-glutamate + H2O <-> L-alanine + L-glutamate in the cytosol. Hydrolysis of L-alanyl-L-glutamate (EC 3.4.11.23), encoded by (WP_071985274.1 or WP_001018193.1 or ECEG_RS19330) or ECEG_RS20685 or ECEG_RS08510 or ECEG_RS15530 or ECEG_RS18695 or ECEG_RS0122375 or (WP_000133561.1 or ECEG_RS07775) or (ECEG_RS20520 or ECEG_RS0122375).
- L-alanylglycine + H2O <-> L-alanine + Glycine in the cytosol. Hydrolysis of L-alanylglycine (EC 3.4.11.23), encoded by (ECEG_RS19330 or WP_001018193.1 or WP_071985274.1) or ECEG_RS20685 or ECEG_RS08510 or ECEG_RS15530 or ECEG_RS18695 or ECEG_RS0122375 or (ECEG_RS07775 or WP_000133561.1) or (ECEG_RS0122375 or ECEG_RS20520).
- L-alanyl-L-histidine + H2O <-> L-alanine + L-histidine in the cytosol. Hydrolysis of L-alanyl-L-histidine (EC 3.4.11.23), encoded by (WP_071985274.1 or WP_001018193.1 or ECEG_RS19330) or ECEG_RS20685 or ECEG_RS08510 or ECEG_RS15530 or ECEG_RS18695 or ECEG_RS0122375 or (ECEG_RS07775 or WP_000133561.1) or (ECEG_RS20520 or ECEG_RS0122375).
- L-alanyl-L-leucine + H2O <-> L-alanine + L-leucine in the cytosol. Hydrolysis of L-alanyl-L-leucine (EC 3.4.11.23), encoded by (ECEG_RS19330 or WP_001018193.1 or WP_071985274.1) or ECEG_RS20685 or ECEG_RS08510 or ECEG_RS15530 or ECEG_RS18695 or ECEG_RS0122375 or (WP_000133561.1 or ECEG_RS07775) or (ECEG_RS0122375 or ECEG_RS20520).
- L-alanyl-L-threonine + H2O <-> L-alanine + L-threonine in the cytosol. Hydrolysis of L-alanyl-L-threonine (EC 3.4.11.23), encoded by (WP_071985274.1 or WP_001018193.1 or ECEG_RS19330) or ECEG_RS20685 or ECEG_RS08510 or ECEG_RS15530 or ECEG_RS18695 or ECEG_RS0122375 or (ECEG_RS07775 or WP_000133561.1) or (ECEG_RS20520 or ECEG_RS0122375).
- H2O + L-methionyl-L-alanine <-> L-alanine + L-methionine in the cytosol. Hydrolysis of L-methionyl-L-alanine (EC 3.4.11.23), encoded by (WP_071985274.1 or WP_001018193.1 or ECEG_RS19330) or ECEG_RS20685 or ECEG_RS08510 or ECEG_RS15530 or ECEG_RS18695 or ECEG_RS0122375 or (WP_000133561.1 or ECEG_RS07775) or (ECEG_RS0122375 or ECEG_RS20520).
- Glycyl-L-methionine + H2O <-> Glycine + L-methionine in the cytosol. Hydrolysis of Glycyl-L-methionine (EC 3.4.11.23), encoded by (WP_071985274.1 or WP_001018193.1 or ECEG_RS19330) or ECEG_RS20685 or ECEG_RS08510 or ECEG_RS15530 or ECEG_RS18695 or ECEG_RS0122375 or (WP_000133561.1 or ECEG_RS07775) or (ECEG_RS20520 or ECEG_RS0122375).
- Glycyl-L-asparagine + H2O <-> L-asparagine + Glycine in the cytosol. Hydrolysis of Glycyl-L-asparagine (EC 3.4.11.23), encoded by (WP_071985274.1 or WP_001018193.1 or ECEG_RS19330) or ECEG_RS20685 or ECEG_RS08510 or ECEG_RS15530 or ECEG_RS18695 or ECEG_RS0122375 or (ECEG_RS07775 or WP_000133561.1) or (ECEG_RS20520 or ECEG_RS0122375).
- Glycyl-L-aspartate + H2O <-> L-aspartate + Glycine in the cytosol. Hydrolysis of Glycyl-L-aspartate (EC 3.4.11.23), encoded by (WP_001018193.1 or ECEG_RS19330 or WP_071985274.1) or ECEG_RS20685 or ECEG_RS08510 or ECEG_RS15530 or ECEG_RS18695 or ECEG_RS0122375 or (ECEG_RS07775 or WP_000133561.1) or (ECEG_RS20520 or ECEG_RS0122375).
- Glycyl-L-glutamine + H2O <-> L-glutamine + Glycine in the cytosol. Hydrolysis of Glycyl-L-glutamine (EC 3.4.11.23), encoded by (WP_071985274.1 or ECEG_RS19330 or WP_001018193.1) or ECEG_RS20685 or ECEG_RS08510 or ECEG_RS15530 or ECEG_RS18695 or ECEG_RS0122375 or (ECEG_RS07775 or WP_000133561.1) or (ECEG_RS0122375 or ECEG_RS20520).
- Glycyl-L-glutamate + H2O <-> L-glutamate + Glycine in the cytosol. Hydrolysis of Glycyl-L-glutamate (EC 3.4.11.23), encoded by (ECEG_RS19330 or WP_001018193.1 or WP_071985274.1) or ECEG_RS20685 or ECEG_RS08510 or ECEG_RS15530 or ECEG_RS18695 or ECEG_RS0122375 or (ECEG_RS07775 or WP_000133561.1) or (ECEG_RS20520 or ECEG_RS0122375).
- Glycylleucine + H2O <-> Glycine + L-leucine in the cytosol. Hydrolysis of Glycylleucine (EC 3.4.11.2), encoded by (WP_001018193.1 or ECEG_RS19330 or WP_071985274.1) or ECEG_RS20685 or ECEG_RS08510 or ECEG_RS15530 or ECEG_RS18695 or ECEG_RS0122375 or (ECEG_RS07775 or WP_000133561.1) or (ECEG_RS20520 or ECEG_RS0122375).
- Glycylphenylalanine + H2O <-> Glycine + L-phenylalanine in the cytosol. Hydrolysis of Glycylphenylalanine (EC 3.4.11.2), encoded by (WP_071985274.1 or WP_001018193.1 or ECEG_RS19330) or ECEG_RS20685 or ECEG_RS08510 or ECEG_RS15530 or ECEG_RS18695 or ECEG_RS0122375 or (ECEG_RS07775 or WP_000133561.1) or (ECEG_RS0122375 or ECEG_RS20520).
- Glycylproline + H2O <-> Glycine + L-proline in the cytosol. Hydrolysis of Prolylglycine (EC 3.4.13.18), encoded by (WP_071985274.1 or WP_001018193.1 or ECEG_RS19330) or ECEG_RS20685 or ECEG_RS08510 or ECEG_RS15530 or ECEG_RS18695 or ECEG_RS0122375 or (ECEG_RS07775 or WP_000133561.1) or (ECEG_RS20520 or ECEG_RS0122375).
- Glycyl-L-tyrosine + H2O <-> Glycine + L-tyrosine in the cytosol. Hydrolysis of Glycyl-L-tyrosine (EC 3.4.11.23), encoded by (WP_071985274.1 or ECEG_RS19330 or WP_001018193.1) or ECEG_RS20685 or ECEG_RS08510 or ECEG_RS15530 or ECEG_RS18695 or ECEG_RS0122375 or (ECEG_RS07775 or WP_000133561.1) or (ECEG_RS0122375 or ECEG_RS20520).
- Gly-Cys + H2O -> L-cysteine + Glycine in the cytosol. Gly-Cys aminopeptidase, encoded by (ECEG_RS19330 or WP_001018193.1 or WP_071985274.1) or ECEG_RS20685 or ECEG_RS08510 or ECEG_RS15530 or ECEG_RS18695 or ECEG_RS0122375 or (WP_000133561.1 or ECEG_RS07775) or (ECEG_RS20520 or ECEG_RS0122375).

Genes: WP_071985274.1, ECEG_RS19330, WP_001018193.1, ECEG_RS20685, ECEG_RS08510, ECEG_RS15530, ECEG_RS18695, ECEG_RS0122375, ECEG_RS07775, WP_000133561.1, ECEG_RS20520

Subsystem: Peptide metabolism